Glucosinolate biosynthesis in an organism or community that the file does not name
Subsystem of Model Exported from COBRA Toolbox (emilpaulitz/PCM), a genome-scale metabolic model of an organism or community that the file does not name. It holds 6 reactions and 1 gene.

reaction | equation | compartment | EC | gene rule | PMID
L-Leucine:2-oxoglutarate aminotransferase | alpha-Ketoglutarate, 2-Oxoglutarate + L-Leucine + 0.0861593 prot_G00734 -> Glutamate + 4-Methyl-2-oxopentanoate | chloroplast | 2.6.1.42 | ATAre_2_3G45000 | -
L-Leucine:2-oxoglutarate aminotransferase (reversible) | Glutamate + 4-Methyl-2-oxopentanoate + 0.148933 prot_G00734 -> alpha-Ketoglutarate, 2-Oxoglutarate + L-Leucine | chloroplast | 2.6.1.42 | ATAre_2_3G45000 | -
L-Valine:2-oxoglutarate aminotransferase | alpha-Ketoglutarate, 2-Oxoglutarate + L-Valine + 0.0847584 prot_G00734 -> Glutamate + 3-Methyl-2-oxobutanoate | chloroplast | 2.6.1.42 | ATAre_2_3G45000 | -
L-Valine:2-oxoglutarate aminotransferase (reversible) | Glutamate + 3-Methyl-2-oxobutanoate + 0.0599154 prot_G00734 -> alpha-Ketoglutarate, 2-Oxoglutarate + L-Valine | chloroplast | 2.6.1.42 | ATAre_2_3G45000 | -
L-Isoleucine:2-oxoglutarate aminotransferase | alpha-Ketoglutarate, 2-Oxoglutarate + H+, proton + L-Isoleucine + 0.0599154 prot_G00734 -> Glutamate + (S)-3-Methyl-2-oxopentanoic acid | chloroplast | 2.6.1.42 | ATAre_2_3G45000 | -
L-Isoleucine:2-oxoglutarate aminotransferase (reversible) | Glutamate + (S)-3-Methyl-2-oxopentanoic acid + 0.0599154 prot_G00734 -> alpha-Ketoglutarate, 2-Oxoglutarate + H+, proton + L-Isoleucine | chloroplast | 2.6.1.42 | ATAre_2_3G45000 | -